One subsystem of Path2Models BMID000000141442, a genome-scale metabolic model of Mycobacterium vanbaalenii (strain DSM 7251 / PYR-1): 1 reaction and 1 gene.
The model assigns no subsystems; reactions are grouped by the KEGG pathway of their KEGG reaction, so a group may be only a fragment of its pathway. Arrows are two-way because the pipeline did not curate directions.

1. sedoheptulose-7-phosphate:D-glyceraldehyde-3-phosphate glycolaldehydetransferase, EC 2.2.1.-, 2.2.1.1
   sedoheptulose 7-phosphate(2-) + 1-deoxy-1-imino-D-erythrose 4-phosphate <=> 3-amino-3-deoxy-D-fructose 6-phosphate + D-ribose 5-phosphate  (intracellular)
   Genes: Mvan_2720

Subsystem: Biosynthesis of ansamycins